One subsystem of AGORA2 Pseudomonas fluorescens R124, a genome-scale metabolic model of Pseudomonas fluorescens R124, version 2.01: 12 reactions and 12 genes.
Reactions are grouped by the subsystem they have in other AGORA2 strains.

- N6-(1,2-Dicarboxyethyl)-AMP ⇌ AMP + Fumarate in the cytoplasm. adenylsuccinate lyase (EC 4.3.2.2), encoded by I1A_RS10340.
- (S)-2-[5-Amino-1-(5-phospho-D-ribosyl)imidazole-4-carboxamido]succinate ⇌ 5-Amino-1-(5-Phospho-D-ribosyl)imidazole-4-carboxamide + Fumarate in the cytoplasm. adenylosuccinate lyase (EC 4.3.2.2), encoded by I1A_RS10340.
- 10-Formyltetrahydrofolate + 5-Amino-1-(5-Phospho-D-ribosyl)imidazole-4-carboxamide ⇌ 5-Formamido-1-(5-phospho-D-ribosyl)imidazole-4-carboxamide + 5,6,7,8-Tetrahydrofolate in the cytoplasm. Phosphoribosylaminoimidazolecarboxamide Formyltransferase (EC 2.1.2.3), encoded by 743713.3.607_12.peg.
- Water + IMP ⇌ 5-Formamido-1-(5-phospho-D-ribosyl)imidazole-4-carboxamide in the cytoplasm. IMP Cyclohydrolase (EC 2.1.2.3, 3.5.4.10), encoded by 743713.3.607_12.peg.
- L-glutamine + Water + 5-Phospho-alpha-D-ribose 1-diphosphate → L-glutamate + Diphosphate + 5-Phospho-beta-D-ribosylamine in the cytoplasm. Glutamine Phosphoribosyldiphosphate Amidotransferase (EC 2.4.2.14), encoded by 743713.3.3548.peg.
- ATP + Glycine + 5-Phospho-beta-D-ribosylamine → ADP + N1-(5-Phospho-D-ribosyl)glycinamide + proton + hydrogenphosphate in the cytoplasm. phosphoribosylglycinamide synthetase (EC 6.3.4.13), encoded by 743713.3.605.peg.
- 10-Formyltetrahydrofolate + N1-(5-Phospho-D-ribosyl)glycinamide → N2-Formyl-N1-(5-phospho-D-ribosyl)glycinamide + proton + 5,6,7,8-Tetrahydrofolate in the cytoplasm. phosphoribosylglycinamide formyltransferase, irreversible (EC 2.1.2.2), encoded by 743713.3.1005_4.peg or 743713.3.1635_3.peg.
- ATP + N2-Formyl-N1-(5-phospho-D-ribosyl)glycinamide + L-glutamine + Water → ADP + 2-(Formamido)-N1-(5-phospho-D-ribosyl)acetamidine + L-glutamate + proton + hydrogenphosphate in the cytoplasm. Phosphoribosylformylglycinamidine Synthase (EC 6.3.5.3), encoded by 743713.3.991_5_6.peg or 743713.3.991_5_6.peg.
- ATP + 2-(Formamido)-N1-(5-phospho-D-ribosyl)acetamidine → ADP + 5-amino-1-(5-phospho-D-ribosyl)imidazole + 2 proton + hydrogenphosphate in the cytoplasm. phosphoribosylaminoimidazole synthase (EC 6.3.3.1), encoded by 743713.3.1636_8.peg.
- 5-amino-1-(5-phospho-D-ribosyl)imidazole + ATP + Bicarbonate → 5-amino-1-(5-phospho-D-ribosyl)imidazole-4-carboxylate + ADP + proton + hydrogenphosphate in the cytoplasm. Phosphoribosylaminoimidazole carboxylase (EC 4.1.1.21), encoded by 743713.3.5410_9.peg or 743713.3.5411_22.peg.
- 5-amino-1-(5-phospho-D-ribosyl)imidazole-4-carboxylate + L-aspartate + ATP → (S)-2-[5-Amino-1-(5-phospho-D-ribosyl)imidazole-4-carboxamido]succinate + ADP + proton + hydrogenphosphate in the cytoplasm. phosphoribosylaminoimidazolesuccinocarboxamide synthase (EC 6.3.2.6), encoded by 743713.3.1361_10.peg.
- ATP + Formate + N1-(5-Phospho-D-ribosyl)glycinamide → ADP + N2-Formyl-N1-(5-phospho-D-ribosyl)glycinamide + proton + hydrogenphosphate in the cytoplasm. GAR transformylase-T (EC 2.1.2.-), encoded by I1A_RS05015.

Subsystem: Purine synthesis